Toluene degradation in Mannheimia haemolytica USDA-ARS-USMARC-185
Subsystem of Path2Models BMID000000142633, a genome-scale metabolic model of Mannheimia haemolytica USDA-ARS-USMARC-185. It holds 1 reaction and 1 gene.
The model assigns no subsystems; reactions are grouped by the KEGG pathway of their KEGG reaction, so a group may be only a fragment of its pathway. Arrows are two-way because the pipeline did not curate directions.

1. Toluene,NADPH:oxogen oxidoreductase (3-hydroxylating), EC 1.14.13.-
   H2O + 3-phenylphenol + NADP(+) ⇌ H(+) + dioxygen + NADPH + toluene  (intracellular)
   Genes: D648_16250